Metabolic pathways - Blattabacterium punctulatus (part 1 of 2)
KEGG pathway bpun01100
Organism: Blattabacterium punctulatus (Prokaryotes > Bacteria > Bacteroidota > Blattabacterium)
Genes are placed on KEGG's reference pathway by orthology. The organism may not use every step.
Only part of this genome's gene assignments is listed here.
Class: Pathway map

[Fatty acid biosynthesis, elongation (module M00083, complete in this genome)]
(1) Acetyl-[acyl-carrier protein] + Malonyl-[acyl-carrier protein] <=> Acetoacetyl-[acp]. Acetyl-[acyl-carrier protein] + Malonyl-[acyl-carrier protein] <=> Acetoacetyl-[acp] + CO2 + Acyl-carrier protein (R04355, EC 2.3.1.179). Catalysed by 3-oxoacyl-[acyl-carrier-protein] synthase II: fabF (DM780_00365).
(2) Acetoacetyl-[acp] <=> (3R)-3-Hydroxybutanoyl-[acyl-carrier protein]. Reaction R04533.
(3) (3R)-3-Hydroxybutanoyl-[acyl-carrier protein] <=> But-2-enoyl-[acyl-carrier protein]. (3R)-3-Hydroxybutanoyl-[acyl-carrier protein] <=> But-2-enoyl-[acyl-carrier protein] + H2O (R04428, EC 4.2.1.59). Catalysed by UDP-3-O-[3-hydroxymyristoyl] N-acetylglucosamine deacetylase / 3-hydroxyacyl-[acyl-carrier-protein] dehydratase: fabZ (DM780_00190).
(4) But-2-enoyl-[acyl-carrier protein] <=> Butyryl-[acp]. Reaction R04429 or R04430.
(5) Butyryl-[acp] + Malonyl-[acyl-carrier protein] <=> 3-Oxohexanoyl-[acp]. Butyryl-[acp] + Malonyl-[acyl-carrier protein] <=> 3-Oxohexanoyl-[acp] + CO2 + Acyl-carrier protein (R04952, EC 2.3.1.179). Catalysed by 3-oxoacyl-[acyl-carrier-protein] synthase II: fabF.
(6) 3-Oxohexanoyl-[acp] <=> (3R)-3-Hydroxyhexanoyl-[acyl-carrier protein]. Reaction R04953.
(7) (3R)-3-Hydroxyhexanoyl-[acyl-carrier protein] <=> trans-Hex-2-enoyl-[acp]. (3R)-3-Hydroxyhexanoyl-[acyl-carrier protein] <=> trans-Hex-2-enoyl-[acp] + H2O (R04954, EC 4.2.1.59). Catalysed by UDP-3-O-[3-hydroxymyristoyl] N-acetylglucosamine deacetylase / 3-hydroxyacyl-[acyl-carrier-protein] dehydratase: fabZ.
(8) trans-Hex-2-enoyl-[acp] <=> Hexanoyl-[acp]. Reaction R04955 or R04956.
(9) Hexanoyl-[acp] + Malonyl-[acyl-carrier protein] <=> 3-Oxooctanoyl-[acp]. Hexanoyl-[acp] + Malonyl-[acyl-carrier protein] <=> 3-Oxooctanoyl-[acp] + CO2 + Acyl-carrier protein (R04957, EC 2.3.1.179). Catalysed by 3-oxoacyl-[acyl-carrier-protein] synthase II: fabF.
(10) 3-Oxooctanoyl-[acp] <=> (3R)-3-Hydroxyoctanoyl-[acyl-carrier protein]. Reaction R04536.
(11) (3R)-3-Hydroxyoctanoyl-[acyl-carrier protein] <=> trans-Oct-2-enoyl-[acp]. (3R)-3-Hydroxyoctanoyl-[acyl-carrier protein] <=> trans-Oct-2-enoyl-[acp] + H2O (R04537, EC 4.2.1.59). Catalysed by UDP-3-O-[3-hydroxymyristoyl] N-acetylglucosamine deacetylase / 3-hydroxyacyl-[acyl-carrier-protein] dehydratase: fabZ.
(12) trans-Oct-2-enoyl-[acp] <=> Octanoyl-[acp]. Reaction R04958 or R04959.
(13) Octanoyl-[acp] + Malonyl-[acyl-carrier protein] <=> 3-Oxodecanoyl-[acp]. Octanoyl-[acp] + Malonyl-[acyl-carrier protein] <=> 3-Oxodecanoyl-[acp] + CO2 + Acyl-carrier protein (R04960, EC 2.3.1.179). Catalysed by 3-oxoacyl-[acyl-carrier-protein] synthase II: fabF.
(14) 3-Oxodecanoyl-[acp] <=> (3R)-3-Hydroxydecanoyl-[acyl-carrier protein]. Reaction R04534.
(15) (3R)-3-Hydroxydecanoyl-[acyl-carrier protein] <=> trans-Dec-2-enoyl-[acp]. (3R)-3-Hydroxydecanoyl-[acyl-carrier protein] <=> trans-Dec-2-enoyl-[acp] + H2O (R04535, EC 4.2.1.59). Catalysed by UDP-3-O-[3-hydroxymyristoyl] N-acetylglucosamine deacetylase / 3-hydroxyacyl-[acyl-carrier-protein] dehydratase: fabZ.
(16) trans-Dec-2-enoyl-[acp] <=> Decanoyl-[acp]. Reaction R04961 or R04962.
(17) Decanoyl-[acp] + Malonyl-[acyl-carrier protein] <=> 3-Oxododecanoyl-[acp]. Decanoyl-[acp] + Malonyl-[acyl-carrier protein] <=> 3-Oxododecanoyl-[acp] + CO2 + Acyl-carrier protein (R04963, EC 2.3.1.179). Catalysed by 3-oxoacyl-[acyl-carrier-protein] synthase II: fabF.
(18) 3-Oxododecanoyl-[acp] <=> (3R)-3-Hydroxydodecanoyl-[acyl-carrier protein]. Reaction R04964.
(19) (3R)-3-Hydroxydodecanoyl-[acyl-carrier protein] <=> trans-Dodec-2-enoyl-[acp]. (3R)-3-Hydroxydodecanoyl-[acyl-carrier protein] <=> trans-Dodec-2-enoyl-[acp] + H2O (R04965, EC 4.2.1.59). Catalysed by UDP-3-O-[3-hydroxymyristoyl] N-acetylglucosamine deacetylase / 3-hydroxyacyl-[acyl-carrier-protein] dehydratase: fabZ.
(20) trans-Dodec-2-enoyl-[acp] <=> Dodecanoyl-[acyl-carrier protein]. Reaction R04724 or R04725.
(21) Dodecanoyl-[acyl-carrier protein] + Malonyl-[acyl-carrier protein] <=> 3-Oxotetradecanoyl-[acp]. Dodecanoyl-[acyl-carrier protein] + Malonyl-[acyl-carrier protein] <=> 3-Oxotetradecanoyl-[acp] + CO2 + Acyl-carrier protein (R04726, EC 2.3.1.179). Catalysed by 3-oxoacyl-[acyl-carrier-protein] synthase II: fabF.
(22) 3-Oxotetradecanoyl-[acp] <=> (3R)-3-Hydroxytetradecanoyl-[acyl-carrier protein]. Reaction R04566.
(23) (3R)-3-Hydroxytetradecanoyl-[acyl-carrier protein] <=> trans-Tetradec-2-enoyl-[acp]. (3R)-3-Hydroxytetradecanoyl-[acyl-carrier protein] <=> trans-Tetradec-2-enoyl-[acp] + H2O (R04568, EC 4.2.1.59). Catalysed by UDP-3-O-[3-hydroxymyristoyl] N-acetylglucosamine deacetylase / 3-hydroxyacyl-[acyl-carrier-protein] dehydratase: fabZ.
(24) trans-Tetradec-2-enoyl-[acp] <=> Tetradecanoyl-[acp]. Reaction R04966 or R04967.
(25) Tetradecanoyl-[acp] + Malonyl-[acyl-carrier protein] <=> 3-Oxohexadecanoyl-[acp]. Tetradecanoyl-[acp] + Malonyl-[acyl-carrier protein] <=> 3-Oxohexadecanoyl-[acp] + CO2 + Acyl-carrier protein (R04968, EC 2.3.1.179). Catalysed by 3-oxoacyl-[acyl-carrier-protein] synthase II: fabF.
(26) 3-Oxohexadecanoyl-[acp] <=> (3R)-3-Hydroxypalmitoyl-[acyl-carrier protein]. Reaction R04543.
(27) (3R)-3-Hydroxypalmitoyl-[acyl-carrier protein] <=> trans-Hexadec-2-enoyl-[acp]. (3R)-3-Hydroxypalmitoyl-[acyl-carrier protein] <=> trans-Hexadec-2-enoyl-[acp] + H2O (R04544, EC 4.2.1.59). Catalysed by UDP-3-O-[3-hydroxymyristoyl] N-acetylglucosamine deacetylase / 3-hydroxyacyl-[acyl-carrier-protein] dehydratase: fabZ.
(28) trans-Hexadec-2-enoyl-[acp] <=> Hexadecanoyl-[acp]. Reaction R04969 or R04970.

[Histidine biosynthesis, PRPP => histidine (module M00026, complete in this genome)]
(1) 5-Phospho-alpha-D-ribose 1-diphosphate <=> 1-(5-Phospho-D-ribosyl)-ATP. Reaction R01071.
(2) 1-(5-Phospho-D-ribosyl)-ATP <=> Phosphoribosyl-AMP. Reaction R04035.
(3) Phosphoribosyl-AMP <=> 5-(5-Phospho-D-ribosylaminoformimino)-1-(5-phosphoribosyl)-imidazole-4-carboxamide. Reaction R04037.
(4) 5-(5-Phospho-D-ribosylaminoformimino)-1-(5-phosphoribosyl)-imidazole-4-carboxamide <=> N-(5'-Phospho-D-1'-ribulosylformimino)-5-amino-1-(5''-phospho-D-ribosyl)-4-imidazolecarboxamide (R04640, EC 5.3.1.16). Catalysed by phosphoribosylformimino-5-aminoimidazole carboxamide ribotide isomerase: hisA (DM780_02070).
(5) N-(5'-Phospho-D-1'-ribulosylformimino)-5-amino-1-(5''-phospho-D-ribosyl)-4-imidazolecarboxamide <=> D-erythro-1-(Imidazol-4-yl)glycerol 3-phosphate. N-(5'-Phospho-D-1'-ribulosylformimino)-5-amino-1-(5''-phospho-D-ribosyl)-4-imidazolecarboxamide + L-Glutamine <=> D-erythro-1-(Imidazol-4-yl)glycerol 3-phosphate + 1-(5'-Phosphoribosyl)-5-amino-4-imidazolecarboxamide + L-Glutamate (R04558, EC 4.3.2.10). Catalysed by imidazole glycerol-phosphate synthase subunit HisH: hisH (DM780_02065).
(6) D-erythro-1-(Imidazol-4-yl)glycerol 3-phosphate <=> 3-(Imidazol-4-yl)-2-oxopropyl phosphate. Reaction R03457.
(7) 3-(Imidazol-4-yl)-2-oxopropyl phosphate <=> L-Histidinol phosphate. L-Histidinol phosphate + 2-Oxoglutarate <=> 3-(Imidazol-4-yl)-2-oxopropyl phosphate + L-Glutamate (R03243, EC 2.6.1.9). Catalysed by histidinol-phosphate aminotransferase: hisC (DM780_02055).
(8) L-Histidinol phosphate <=> L-Histidinol. Reaction R03013.
(9) L-Histidinol <=> L-Histidinal. L-Histidinol + NAD+ <=> L-Histidinal + NADH + H+ (R03012, EC 1.1.1.23). Catalysed by histidinol dehydrogenase: hisD (DM780_02050).
(10) L-Histidinal <=> L-Histidine. L-Histidinal + H2O + NAD+ <=> L-Histidine + NADH + H+ (R01163, EC 1.1.1.23). Catalysed by histidinol dehydrogenase: hisD.

[Citrate cycle, first carbon oxidation, oxaloacetate => 2-oxoglutarate (module M00010, complete in this genome)]
(1) Oxaloacetate + Acetyl-CoA <=> Citrate. Citrate + CoA <=> Acetyl-CoA + H2O + Oxaloacetate (R00351, EC 2.3.3.1). Catalysed by citrate synthase: gltA (DM780_02575).
(2) Citrate <=> Isocitrate. Citrate <=> cis-Aconitate + H2O (R01325, EC 4.2.1.3). Catalysed by aconitate hydratase A / 2-methylisocitrate dehydratase: DM780_00090. Then: Isocitrate <=> cis-Aconitate + H2O (R01900, EC 4.2.1.3). Catalysed by aconitate hydratase A / 2-methylisocitrate dehydratase: DM780_00090. Alternatively: Citrate <=> Isocitrate (R01324, EC 4.2.1.3). Catalysed by aconitate hydratase A / 2-methylisocitrate dehydratase: DM780_00090.
(3) Isocitrate <=> 2-Oxoglutarate. Reaction R01899 then R00268 or R00267 or R00709.

[Citrate cycle, second carbon oxidation, 2-oxoglutarate => oxaloacetate (module M00011, complete in this genome)]
(1) 2-Oxoglutarate + Enzyme N6-(lipoyl)lysine => [Dihydrolipoyllysine-residue succinyltransferase] S-succinyldihydrolipoyllysine. Reaction R00621 then R03316 or R01700.
(2) [Dihydrolipoyllysine-residue succinyltransferase] S-succinyldihydrolipoyllysine => Succinyl-CoA + Enzyme N6-(dihydrolipoyl)lysine. Succinyl-CoA + Enzyme N6-(dihydrolipoyl)lysine <=> CoA + [Dihydrolipoyllysine-residue succinyltransferase] S-succinyldihydrolipoyllysine (R02570, EC 2.3.1.61). Catalysed by 2-oxoglutarate dehydrogenase E2 component (dihydrolipoamide succinyltransferase): DM780_02815.
(3) Enzyme N6-(dihydrolipoyl)lysine <=> Enzyme N6-(lipoyl)lysine. Enzyme N6-(dihydrolipoyl)lysine + NAD+ <=> Enzyme N6-(lipoyl)lysine + NADH + H+ (R07618, EC 1.8.1.4). Catalysed by dihydrolipoyl dehydrogenase: lpdA (DM780_00700), lpdA (DM780_01040).
(4) Succinyl-CoA <=> Succinate. Reaction R00405 or R00432 or R00727 or R10343.
(5) Succinate <=> Fumarate. Quinone + Succinate <=> Hydroquinone + Fumarate (R02164, EC 1.3.5.1). Catalysed by succinate dehydrogenase flavoprotein subunit: DM780_00725; succinate dehydrogenase iron-sulfur subunit: DM780_00730.
(6) Fumarate <=> (S)-Malate. (S)-Malate <=> Fumarate + H2O (R01082, EC 4.2.1.2). Catalysed by fumarate hydratase, class II: fumC (DM780_02555).
(7) (S)-Malate <=> Oxaloacetate. (S)-Malate + NAD+ <=> Oxaloacetate + NADH + H+ (R00342, EC 1.1.1.37). Catalysed by malate dehydrogenase: mdh (DM780_02915).

[Glycine cleavage system (module M00621, complete in this genome)]
(1) Glycine + Lipoylprotein <=> [Protein]-S8-aminomethyldihydrolipoyllysine + CO2 (R03425, EC 1.4.4.2). Catalysed by glycine cleavage system P protein (glycine dehydrogenase): gcvP (DM780_02910).
(2) [Protein]-S8-aminomethyldihydrolipoyllysine + Tetrahydrofolate <=> Dihydrolipoylprotein + 5,10-Methylenetetrahydrofolate + Ammonia (R04125, EC 2.1.2.10). Catalysed by glycine cleavage system T protein (aminomethyltransferase): gcvT (DM780_00905).
(3) Dihydrolipoylprotein <=> Lipoylprotein. Dihydrolipoylprotein + NAD+ <=> Lipoylprotein + NADH + H+ (R03815, EC 1.8.1.4). Catalysed by dihydrolipoyl dehydrogenase: lpdA.
(4) From the substrate of step 2: Glycine + Tetrahydrofolate <=> Ammonia + 5,10-Methylenetetrahydrofolate. Glycine + Tetrahydrofolate + NAD+ <=> 5,10-Methylenetetrahydrofolate + Ammonia + CO2 + NADH + H+ (R01221, EC 1.4.1.27). Catalysed by glycine cleavage system P protein (glycine dehydrogenase): gcvP; dihydrolipoyl dehydrogenase: lpdA; glycine cleavage system T protein (aminomethyltransferase): gcvT; glycine cleavage system H protein: gcvH (DM780_02005).

[Pentose phosphate pathway, non-oxidative phase, fructose-6P => ribose-5P (module M00007, complete in this genome)]
(1) D-Fructose 6-phosphate + D-Glyceraldehyde 3-phosphate <=> D-Erythrose 4-phosphate + D-Xylulose 5-phosphate. Reaction R01067.
(2) D-Erythrose 4-phosphate + D-Fructose 6-phosphate <=> Sedoheptulose 7-phosphate + D-Glyceraldehyde 3-phosphate. Sedoheptulose 7-phosphate + D-Glyceraldehyde 3-phosphate <=> D-Erythrose 4-phosphate + D-Fructose 6-phosphate (R08575, EC 2.2.1.2). Catalysed by transaldolase: fsa (DM780_01035).
(3) Sedoheptulose 7-phosphate + D-Glyceraldehyde 3-phosphate <=> D-Ribose 5-phosphate + D-Xylulose 5-phosphate. Reaction R01641.
(4) D-Xylulose 5-phosphate <=> D-Ribulose 5-phosphate. D-Ribulose 5-phosphate <=> D-Xylulose 5-phosphate (R01529, EC 5.1.3.1). Catalysed by ribulose-phosphate 3-epimerase: rpe (DM780_01665).
(5) D-Ribulose 5-phosphate <=> D-Ribose 5-phosphate. D-Ribose 5-phosphate <=> D-Ribulose 5-phosphate (R01056, EC 5.3.1.6). Catalysed by ribose 5-phosphate isomerase B: DM780_01410.

[Cysteine biosynthesis, serine => cysteine (module M00021, complete in this genome)]
(1) L-Serine <=> O-Acetyl-L-serine. L-Serine + Acetyl-CoA <=> O-Acetyl-L-serine + CoA (R00586, EC 2.3.1.30). Catalysed by serine O-acetyltransferase: DM780_01330.
(2) O-Acetyl-L-serine + Hydrogen sulfide <=> L-Cysteine. O-Acetyl-L-serine + Hydrogen sulfide <=> L-Cysteine + Acetate (R00897, EC 2.5.1.47). Catalysed by cysteine synthase: cysK (DM780_01335).

[Lipoic acid biosynthesis, plants and bacteria, octanoyl-ACP => dihydrolipoyl-E2/H (module M00881, complete in this genome)]
(1) Octanoyl-[acp] <=> [Lipoyl-carrier protein E2]-N6-octanoyl-L-lysine. Reaction R12427.
(2) [Lipoyl-carrier protein E2]-N6-octanoyl-L-lysine <=> Enzyme N6-(dihydrolipoyl)lysine. [Lipoyl-carrier protein E2]-N6-octanoyl-L-lysine + [Fe-S] cluster scaffold protein carrying a [4Fe-4S]2+ cluster + 2 S-Adenosyl-L-methionine + 2 Reduced [2Fe-2S] ferredoxin + 8 H+ <=> Enzyme N6-(dihydrolipoyl)lysine + [Fe-S] cluster scaffold protein + 2 Hydrogen sulfide + 4 Fe2+ + 2 L-Methionine + 2 5'-Deoxyadenosine + 2 Oxidized [2Fe-2S] ferredoxin (R12423, EC 2.8.1.8). Catalysed by lipoyl synthase: lipA (DM780_02245).
(3) From the substrate of step 1: Octanoyl-[acp] <=> [Glycine cleavage system H]-N6-octanoyl-L-lysine. Reaction R12428.
(4) [Glycine cleavage system H]-N6-octanoyl-L-lysine <=> Dihydrolipoylprotein. [Glycine cleavage system H]-N6-octanoyl-L-lysine + [Fe-S] cluster scaffold protein carrying a [4Fe-4S]2+ cluster + 2 S-Adenosyl-L-methionine + 2 Reduced [2Fe-2S] ferredoxin + 8 H+ <=> Dihydrolipoylprotein + [Fe-S] cluster scaffold protein + 2 Hydrogen sulfide + 4 Fe2+ + 2 L-Methionine + 2 5'-Deoxyadenosine + 2 Oxidized [2Fe-2S] ferredoxin (R12424, EC 2.8.1.8). Catalysed by lipoyl synthase: lipA.

[Tetrahydrofolate biosynthesis, GTP => THF (module M00126, partly present)]
(1) GTP <=> Formamidopyrimidine nucleoside triphosphate. GTP + H2O <=> Formamidopyrimidine nucleoside triphosphate (R00428, EC 3.5.4.16). Catalysed by GTP cyclohydrolase IA: DM780_02695.
(2) Formamidopyrimidine nucleoside triphosphate <=> 2,5-Diaminopyrimidine nucleoside triphosphate. Formamidopyrimidine nucleoside triphosphate + H2O <=> 2,5-Diaminopyrimidine nucleoside triphosphate + Formate (R05046, EC 3.5.4.16). Catalysed by GTP cyclohydrolase IA: DM780_02695.
(3) 2,5-Diaminopyrimidine nucleoside triphosphate <=> 2,5-Diamino-6-(5'-triphosphoryl-3',4'-trihydroxy-2'-oxopentyl)-amino-4-oxopyrimidine (R05048, EC 3.5.4.16). Catalysed by GTP cyclohydrolase IA: DM780_02695.
(4) 2,5-Diamino-6-(5'-triphosphoryl-3',4'-trihydroxy-2'-oxopentyl)-amino-4-oxopyrimidine <=> 7,8-Dihydroneopterin 3'-triphosphate. 7,8-Dihydroneopterin 3'-triphosphate + H2O <=> 2,5-Diamino-6-(5'-triphosphoryl-3',4'-trihydroxy-2'-oxopentyl)-amino-4-oxopyrimidine (R04639, EC 3.5.4.16). Catalysed by GTP cyclohydrolase IA: DM780_02695.
(5) 7,8-Dihydroneopterin 3'-triphosphate <=> Dihydroneopterin phosphate. Reaction R04638.
(6) Dihydroneopterin phosphate <=> 7,8-Dihydroneopterin. Reaction R04621.
(7) 7,8-Dihydroneopterin <=> 6-(Hydroxymethyl)-7,8-dihydropterin. 7,8-Dihydroneopterin <=> Glycolaldehyde + 6-(Hydroxymethyl)-7,8-dihydropterin (R03504, EC 4.1.2.25). Catalysed by 7,8-dihydroneopterin aldolase/epimerase/oxygenase: folB (DM780_01395).
(8) 6-(Hydroxymethyl)-7,8-dihydropterin <=> 6-Hydroxymethyl-7,8-dihydropterin diphosphate. ATP + 6-(Hydroxymethyl)-7,8-dihydropterin <=> AMP + 6-Hydroxymethyl-7,8-dihydropterin diphosphate (R03503, EC 2.7.6.3). Catalysed by 2-amino-4-hydroxy-6-hydroxymethyldihydropteridine diphosphokinase: folK (DM780_02965).
(9) From the product of step 7: 6-(Hydroxymethyl)-7,8-dihydropterin <=> Dihydropteroate. 6-(Hydroxymethyl)-7,8-dihydropterin + 4-Aminobenzoate <=> Dihydropteroate + H2O (R03066, EC 2.5.1.15). Catalysed by dihydropteroate synthase: folP (DM780_00480).
(10) From the product of step 8: 6-Hydroxymethyl-7,8-dihydropterin diphosphate <=> Dihydropteroate. 6-Hydroxymethyl-7,8-dihydropterin diphosphate + 4-Aminobenzoate <=> Diphosphate + Dihydropteroate (R03067, EC 2.5.1.15). Catalysed by dihydropteroate synthase: folP.
(11) Dihydropteroate <=> Dihydrofolate. ATP + Dihydropteroate + L-Glutamate <=> ADP + Orthophosphate + Dihydrofolate (R02237, EC 6.3.2.12, 6.3.2.17). Catalysed by dihydrofolate synthase / folylpolyglutamate synthase: DM780_00875.
(12) Dihydrofolate <=> Tetrahydrofolate. Reaction R00936 or R00939.

[Lysine biosynthesis, succinyl-DAP pathway, aspartate => lysine (module M00016, partly present)]
(1) L-Aspartate <=> 4-Phospho-L-aspartate. Reaction R00480.
(2) 4-Phospho-L-aspartate <=> L-Aspartate 4-semialdehyde. L-Aspartate 4-semialdehyde + Orthophosphate + NADP+ <=> 4-Phospho-L-aspartate + NADPH + H+ (R02291, EC 1.2.1.11). Catalysed by aspartate-semialdehyde dehydrogenase: DM780_01425.
(3) L-Aspartate 4-semialdehyde <=> (2S,4S)-4-Hydroxy-2,3,4,5-tetrahydrodipicolinate. L-Aspartate 4-semialdehyde + Pyruvate <=> (2S,4S)-4-Hydroxy-2,3,4,5-tetrahydrodipicolinate + H2O (R10147, EC 4.3.3.7). Catalysed by 4-hydroxy-tetrahydrodipicolinate synthase: DM780_01015.
(4) (2S,4S)-4-Hydroxy-2,3,4,5-tetrahydrodipicolinate <=> 2,3,4,5-Tetrahydrodipicolinate. 2,3,4,5-Tetrahydrodipicolinate + NAD+ + H2O <=> (2S,4S)-4-Hydroxy-2,3,4,5-tetrahydrodipicolinate + NADH + H+ (R04198, EC 1.17.1.8). Catalysed by 4-hydroxy-tetrahydrodipicolinate reductase: dapB (DM780_02630). Alternatively: 2,3,4,5-Tetrahydrodipicolinate + NADP+ + H2O <=> (2S,4S)-4-Hydroxy-2,3,4,5-tetrahydrodipicolinate + NADPH + H+ (R04199, EC 1.17.1.8). Catalysed by 4-hydroxy-tetrahydrodipicolinate reductase: dapB.
(5) 2,3,4,5-Tetrahydrodipicolinate <=> N-Succinyl-2-L-amino-6-oxoheptanedioate. Succinyl-CoA + 2,3,4,5-Tetrahydrodipicolinate + H2O <=> CoA + N-Succinyl-2-L-amino-6-oxoheptanedioate (R04365, EC 2.3.1.117). Catalysed by 2,3,4,5-tetrahydropyridine-2,6-dicarboxylate N-succinyltransferase: DM780_02210.
(6) N-Succinyl-2-L-amino-6-oxoheptanedioate <=> N-Succinyl-LL-2,6-diaminoheptanedioate. N-Succinyl-LL-2,6-diaminoheptanedioate + 2-Oxoglutarate <=> N-Succinyl-2-L-amino-6-oxoheptanedioate + L-Glutamate (R04475, EC 2.6.1.17). Catalysed by acetylornithine/N-succinyldiaminopimelate aminotransferase: DM780_01505, DM780_02950.
(7) N-Succinyl-LL-2,6-diaminoheptanedioate <=> LL-2,6-Diaminoheptanedioate. Reaction R02734.
(8) LL-2,6-Diaminoheptanedioate <=> meso-2,6-Diaminoheptanedioate (R02735, EC 5.1.1.7). Catalysed by diaminopimelate epimerase: DM780_01900.
(9) meso-2,6-Diaminoheptanedioate <=> L-Lysine. Reaction R00451.

[Ornithine biosynthesis, glutamate => ornithine (module M00028, partly present)]
(1) L-Glutamate <=> N-Acetyl-L-glutamate. Reaction R00259.
(2) N-Acetyl-L-glutamate <=> N-Acetyl-L-glutamate 5-phosphate. ATP + N-Acetyl-L-glutamate <=> ADP + N-Acetyl-L-glutamate 5-phosphate (R02649, EC 2.7.2.8). Catalysed by acetylglutamate kinase: argB (DM780_01525).
(3) N-Acetyl-L-glutamate 5-phosphate <=> N-Acetyl-L-glutamate 5-semialdehyde. Reaction R03443.
(4) N-Acetyl-L-glutamate 5-semialdehyde <=> N-Acetylornithine. N-Acetylornithine + 2-Oxoglutarate <=> N-Acetyl-L-glutamate 5-semialdehyde + L-Glutamate (R02283, EC 2.6.1.11). Catalysed by acetylornithine/N-succinyldiaminopimelate aminotransferase: DM780_01505, DM780_02950.
(5) N-Acetylornithine <=> L-Ornithine. N-Acetylornithine + H2O <=> Acetate + L-Ornithine (R00669, EC 3.5.1.16). Catalysed by acetylornithine deacetylase: DM780_01530.
